Alternate Carbon and Nitrogen source, Amines and Polyamines Metabolism in an organism or community that the file does not name
Subsystem of SRR9274967.asm1 (Gibbons-Lab/2021_microbiome_course_data), a genome-scale metabolic model of an organism or community that the file does not name. It holds 12 reactions and 1 gene.
The model file names no subsystems; reactions are grouped by the subsystem or pathway that their identifiers have in BiGG, VMH, KEGG or MetaCyc, so a group may be only a fragment of its pathway.

1. Betaine-aldehyde dehydrogenase, EC 1.2.1.8
   Betaine aldehyde + H2O + NADP+ → Glycine betaine + 2 H+ + NADPH  (cytosol)

2. Glycine betaine demethylase
   Glycine betaine + H2O + O2 → N,N-Dimethylglycine + Formaldehyde + Hydrogen peroxide  (cytosol)

3. Dimethylglycine dehydrogenase
   N,N-Dimethylglycine + H2O + NAD+ ⇌ Formaldehyde + H+ + NADH + Sarcosine  (cytosol)

4. Creatinase
   Creatine cytosol + H2O → Sarcosine + Urea  (cytosol)

5. Carnitine 3 dehydrogenase
   L-Carnitine + NAD+ → 3 dehydrocarnitine + H+ + NADH  (cytosol)

6. 3 oxoacid CoA transferase  Succinyl CoA dehydrocarnitine
   3 dehydrocarnitine + Succinyl-CoA → 3 dehydrocarnitine coenzyme A + Succinate  (cytosol)

7. Glycine betaine CoA C acetyltransferase
   CoA + 3 dehydrocarnitine coenzyme A ⇌ Acetyl-CoA + Glycine betaine coenzyme A  (cytosol)

8. Glycine betaine CoA thioesterase
   Glycine betaine coenzyme A + H2O → CoA + Glycine betaine + H+  (cytosol)

9. Creatinine iminohydrolase
   Creatinine + H2O + H+ → N Methylhydantoin + Ammonium  (cytosol)
   Genes: k141_22_25

10. N methylhydantoinase  ATP hydrolysing
   ATP + 2 H2O + N Methylhydantoin → N Carbamoylsarcosine + ADP + 2 H+ + Phosphate  (cytosol)

11. N carbamoylsarcosine amidohydrolase
   N Carbamoylsarcosine + H2O + 2 H+ → CO2 + Ammonium + Sarcosine  (cytosol)

12. Gamma glutamyl gamma aminobutyric acid dehydrogenase
   Gamma-glutamyl-gamma-butyraldehyde + H2O + NAD+ ⇌ Gamma-glutamyl-gamma aminobutyric acid + 2 H+ + NADH  (cytosol)